Pathway: Bacterial secretion system - Methylomonas sp. UP202
KEGG pathway meup03070
Organism: Methylomonas sp. UP202 (Prokaryotes > Bacteria > other Gammaproteobacteria > Methylomonas)
Derived from the reference map by orthology, which does not show that the pathway is active here.
Only part of this genome's gene assignments is listed here.
Class: Environmental Information Processing > Membrane transport

Gram-negative bacteria secrete a wide range of proteins whose functions include biogenesis of organelles, such as pilli and flagella, nutrient acquisition, virulence, and efflux of drugs and other toxins. Six distinct secretion systems have been shown to mediate protein export through the inner and outer membranes of Gram-negative bacteria. These pathways are highly conserved throughout the Gram-negative bacterial species. In Gram-positive bacteria, secreted proteins are commonly translocated across the single membrane by the Sec pathway or the two-arginine (Tat) pathway.

Genes
gspD (QC632_16395): general secretion pathway protein D [K02453]
gspD (QC632_24485): general secretion pathway protein D [K02453]
QC632_15525: GspE\/PulE family protein [K02454; EC 7.4.2.8]
gspE (QC632_16310): (GenBank) type II secretion system ATPase GspE [K02454; EC 7.4.2.8]
QC632_25165: GspE\/PulE family protein [K02454; EC 7.4.2.8]
gspG (QC632_16355): general secretion pathway protein G [K02456]
gspG (QC632_25155): general secretion pathway protein G [K02456]
gspM (QC632_16385): general secretion pathway protein M [K02462]
secA (QC632_07300): (GenBank) preprotein translocase subunit SecA [K03070; EC 7.4.2.8]
secB (QC632_22955): preprotein translocase subunit SecB [K03071]
secE (QC632_03540): preprotein translocase subunit SecE [K03073]
secF (QC632_03095): preprotein translocase subunit SecF [K03074]
secG (QC632_09865): preprotein translocase subunit SecG [K03075]
secY (QC632_03705): preprotein translocase subunit SecY [K03076]
ffh (QC632_05010): (GenBank) signal recognition particle protein [K03106; EC 3.6.5.4]
ftsY (QC632_14060): fused signal recognition particle receptor [K03110]
tatA (QC632_01490): sec-independent protein translocase protein TatA [K03116]
tatA (QC632_07585): sec-independent protein translocase protein TatA [K03116]
tatB (QC632_01495): sec-independent protein translocase protein TatB [K03117]
tatC (QC632_01500): sec-independent protein translocase protein TatC [K03118]
yajC (QC632_09685): preprotein translocase subunit YajC [K03210]
yidC (QC632_06065): YidC/Oxa1 family membrane protein insertase [K03217]
tssM (QC632_01830): type VI secretion system protein ImpL [K11891]
icmH (QC632_01825): type VI secretion system protein ImpK [K11892]
tssI (QC632_01945): type VI secretion system secreted protein VgrG [K11904]
tssJ (QC632_02010): type VI secretion system protein VasD [K11906]
tssH (QC632_01905): type VI secretion system protein VasG [K11907]
tagH (QC632_01815): type VI secretion system protein [K11913]
QC632_16730: TolC family protein [K12340]
